Valine, leucine and isoleucine degradation in an organism or community that the file does not name
Subsystem of P2_E9 (Mvgnu/glyclact), a genome-scale metabolic model of an organism or community that the file does not name. It holds 9 reactions and 6 genes.
The model file names no subsystems; reactions are grouped by the subsystem or pathway that their identifiers have in BiGG, VMH, KEGG or MetaCyc, so a group may be only a fragment of its pathway.

1. 3-hydroxyacyl-CoA dehydratase (3-hydroxyisobutyryl-CoA) (mitochondria), EC 4.2.1.17
   2-Methylprop-2-enoyl-CoA + H2O => (S)-3-Hydroxyisobutyryl-CoA  (cytosol)
   Genes: OECLPOMC_00121

2. 2 Methylprop 2 enoyl CoA  2 Methylbut 2 enoyl CoA, EC 4.2.1.17
   Trans-2-Methylbut-2-enoyl-CoA + H2O => (S)-3-Hydroxy-2-methylbutyryl-CoA  (cytosol)
   Genes: OECLPOMC_00121

3. 3 hydroxyacyl CoA dehydrogenase  2 Methylacetoacetyl CoA, EC 1.1.1.178, 1.1.1.35
   (S)-3-Hydroxy-2-methylbutyryl-CoA + NAD+ <=> 2-Methyl-3-acetoacetyl-CoA + H+ + NADH  (cytosol)

4. 2-Methylacetyl-CoA thiolase, EC 2.3.1.16, 2.3.1.9
   2-Methyl-3-acetoacetyl-CoA + CoA => Acetyl-CoA + Propanoyl-CoA  (cytosol)
   Genes: OECLPOMC_01201 or OECLPOMC_01987

5. MCTC_1
   3-Methylbut-2-enoyl-CoA + ATP + Bicarbonate => 3-Methylglutaconyl-CoA + ADP + Phosphate + H+  (cytosol)
   Genes: OECLPOMC_00157

6. Methylglutaconyl-CoA hydratase, EC 4.2.1.18
   3-Methylglutaconyl-CoA + H2O <=> Hydroxymethylglutaryl CoA  (cytosol)

7. 2-oxoisovalerate dehydrogenase (acylating; 4-methyl-2-oxopentaoate), EC 1.2.1.25
   4-Methyl-2-oxopentanoate + CoA + NAD+ <=> CO2 + Isovaleryl-CoA + NADH  (cytosol)
   Genes: OECLPOMC_01636 or OECLPOMC_02005

8. 2-oxoisovalerate dehydrogenase (acylating; 3-methyl-2-oxobutanoate), EC 1.2.1.25
   3-Methyl-2-oxobutanoate + CoA + NAD+ => CO2 + Isobutyryl-CoA + NADH  (cytosol)
   Genes: OECLPOMC_01636 or OECLPOMC_02005

9. 2-oxoisovalerate dehydrogenase (acylating; 3-methyl-2-oxopentanoate), EC 1.2.1.25
   (S)-3-Methyl-2-oxopentanoate + CoA + NAD+ => 2-Methylbutanoyl-CoA + CO2 + NADH  (cytosol)
   Genes: OECLPOMC_01636 or OECLPOMC_02005

Genes: OECLPOMC_00121, OECLPOMC_01201, OECLPOMC_01987, OECLPOMC_00157, OECLPOMC_01636, OECLPOMC_02005